One subsystem of AGORA2 Escherichia coli KTE24, a genome-scale metabolic model of Escherichia coli KTE24, version 2.01: 133 reactions and 14 genes.

1. 10-methyl-trans-undec-2-enoyl-ACPNAD+ oxidoreductase (A-specific), EC 1.3.1.9
   10-methyl-trans-undec-2-enoyl-ACP + H+ + NADH => 10-methyl-undecanoyl-ACP + NAD+  (cytosol)
   Genes: WEG_RS18570

2. 10-methyl-undecanoyl-ACPmalonyl-[acyl-carrier-protein] C-acyltransferase (decarboxylating), EC 2.3.1.41
   10-methyl-undecanoyl-ACP + H+ + Malonyl-[acyl-carrier protein] => 12-methyl-3-oxo-tridecanoyl-ACP + acyl carrier protein + CO2  (cytosol)
   Genes: WEG_RS10425 and WEG_RS10405

3. 12-methyl-3-oxo-tridecanoyl-ACPNADP+ oxidoreductase, EC 1.1.1.100
   12-methyl-3-oxo-tridecanoyl-ACP + H+ + NADPH <=> 12-methyl-3-hydroxy-tridecanoyl-ACP + NADP+  (cytosol)
   Genes: WEG_RS24585 or WEG_RS10415

4. Fatty-acyl-ACP synthase (n-C14:0ACP), reversed
   acyl carrier protein + CO2 + H2O + Myristoyl-ACP (n-C14:0ACP) + 2 NADP+ => Dodecanoyl-ACP (n-C12:0ACP) + 3 H+ + Malonyl-[acyl-carrier protein] + 2 NADPH  (cytosol)

5. 3-oxoacyl-[acyl-carrier-protein] synthase (n-C14:0), EC 2.3.1.41
   Dodecanoyl-ACP (n-C12:0ACP) + H+ + Malonyl-[acyl-carrier protein] => 3-Oxotetradecanoyl-[acyl-carrier protein] + acyl carrier protein + CO2  (cytosol)
   Genes: (WEG_RS10405 and WEG_RS10425) or WEG_RS08190

6. 3-oxoacyl-[acyl-carrier-protein] reductase (n-C14:0), EC 1.1.1.100
   3-Oxotetradecanoyl-[acyl-carrier protein] + H+ + NADPH <=> (R)-3-Hydroxytetradecanoyl-[acyl-carrier protein] + NADP+  (cytosol)
   Genes: WEG_RS24585 or WEG_RS10415

7. 3-hydroxyacyl-[acyl-carrier-protein] dehydratase (n-C14:0), EC 4.2.1.59
   (R)-3-Hydroxytetradecanoyl-[acyl-carrier protein] => H2O + trans-Tetradec-2-enoyl-[acyl-carrier protein]  (cytosol)

8. enoyl-[acyl-carrier-protein] reductase (NADH) (n-C14:0), EC 1.3.1.9
   H+ + NADH + trans-Tetradec-2-enoyl-[acyl-carrier protein] => Myristoyl-ACP (n-C14:0ACP) + NAD+  (cytosol)
   Genes: WEG_RS18570

9. 3-oxoacyl-[acyl-carrier-protein] synthase (n-C16:0), EC 2.3.1.41
   H+ + Malonyl-[acyl-carrier protein] + Myristoyl-ACP (n-C14:0ACP) => 3-Oxohexadecanoyl-[acyl-carrier protein] + acyl carrier protein + CO2  (cytosol)
   Genes: (WEG_RS10425 and WEG_RS10405) or WEG_RS08190

10. 3-oxoacyl-[acyl-carrier-protein] reductase (n-C16:0), EC 1.1.1.100
   3-Oxohexadecanoyl-[acyl-carrier protein] + H+ + NADPH <=> R-3-hydroxypalmitoyl-[acyl-carrier protein] + NADP+  (cytosol)
   Genes: WEG_RS10415 or WEG_RS24585

11. 3-hydroxyacyl-[acyl-carrier-protein] dehydratase (n-C16:0), EC 4.2.1.59
   R-3-hydroxypalmitoyl-[acyl-carrier protein] => H2O + trans-Hexadec-2-enoyl-[acyl-carrier protein]  (cytosol)

12. enoyl-[acyl-carrier-protein] reductase (NADH) (n-C16:0), EC 1.3.1.9
   H+ + NADH + trans-Hexadec-2-enoyl-[acyl-carrier protein] => NAD+ + Palmitoyl-ACP (n-C16:0ACP)  (cytosol)
   Genes: WEG_RS18570

13. 3-oxoacyl-[acyl-carrier-protein] synthase (n-C18:0), EC 2.3.1.41
   H+ + Malonyl-[acyl-carrier protein] + Palmitoyl-ACP (n-C16:0ACP) => 3-Oxooctadecanoyl-[acyl-carrier protein] + acyl carrier protein + CO2  (cytosol)
   Genes: WEG_RS10405 and WEG_RS10425

14. 3-oxoacyl-[acyl-carrier-protein] reductase (n-C18:0), EC 1.1.1.100
   3-Oxooctadecanoyl-[acyl-carrier protein] + H+ + NADPH <=> (R)-3-Hydroxyoctadecanoyl-[acyl-carrier protein] + NADP+  (cytosol)
   Genes: WEG_RS24585 or WEG_RS10415

15. 3-hydroxyacyl-[acyl-carrier-protein] dehydratase (n-C18:0), EC 4.2.1.59
   (R)-3-Hydroxyoctadecanoyl-[acyl-carrier protein] => H2O + trans-octadec-2-enoyl-[acyl-carrier protein]  (cytosol)

16. enoyl-[acyl-carrier-protein] reductase (NADH) (n-C18:0), EC 1.3.1.9
   H+ + NADH + trans-octadec-2-enoyl-[acyl-carrier protein] => NAD+ + Octadecanoyl-ACP (n-C18:0ACP)  (cytosol)
   Genes: WEG_RS18570

17. 3-oxoacyl-[acyl-carrier-protein] synthase (n-C10:0), EC 2.3.1.41
   H+ + Malonyl-[acyl-carrier protein] + Octanoyl-ACP (n-C8:0ACP) => 3-Oxodecanoyl-[acyl-carrier protein] + acyl carrier protein + CO2  (cytosol)
   Genes: (WEG_RS10405 and WEG_RS10425) or WEG_RS08190

18. 3-oxoacyl-[acyl-carrier-protein] reductase (n-C10:0), EC 1.1.1.100
   3-Oxodecanoyl-[acyl-carrier protein] + H+ + NADPH <=> (R)-3-Hydroxydecanoyl-[acyl-carrier protein] + NADP+  (cytosol)
   Genes: WEG_RS24585 or WEG_RS10415

19. 3-hydroxyacyl-[acyl-carrier-protein] dehydratase (n-C10:0), EC 4.2.1.59
   (R)-3-Hydroxydecanoyl-[acyl-carrier protein] => H2O + trans-Dec-2-enoyl-[acyl-carrier protein]  (cytosol)

20. enoyl-[acyl-carrier-protein] reductase (NADH) (n-C10:0), EC 1.3.1.9
   H+ + NADH + trans-Dec-2-enoyl-[acyl-carrier protein] => Decanoyl-ACP (n-C10:0ACP) + NAD+  (cytosol)
   Genes: WEG_RS18570

21. 3-oxoacyl-[acyl-carrier-protein] synthase (n-C12:0), EC 2.3.1.41
   Decanoyl-ACP (n-C10:0ACP) + H+ + Malonyl-[acyl-carrier protein] => 3-Oxododecanoyl-[acyl-carrier protein] + acyl carrier protein + CO2  (cytosol)
   Genes: (WEG_RS10405 and WEG_RS10425) or WEG_RS08190

22. 3-oxoacyl-[acyl-carrier-protein] reductase (n-C12:0), EC 1.1.1.100
   3-Oxododecanoyl-[acyl-carrier protein] + H+ + NADPH <=> (R)-3-Hydroxydodecanoyl-[acyl-carrier protein] + NADP+  (cytosol)
   Genes: WEG_RS24585 or WEG_RS10415

23. 3-hydroxyacyl-[acyl-carrier-protein] dehydratase (n-C12:0), EC 4.2.1.59
   (R)-3-Hydroxydodecanoyl-[acyl-carrier protein] => H2O + trans-Dodec-2-enoyl-[acyl-carrier protein]  (cytosol)

24. enoyl-[acyl-carrier-protein] reductase (NADH) (n-C12:0), EC 1.3.1.9
   H+ + NADH + trans-Dodec-2-enoyl-[acyl-carrier protein] => Dodecanoyl-ACP (n-C12:0ACP) + NAD+  (cytosol)
   Genes: WEG_RS18570

25. 10-methyl-dodecanoyl-ACPmalonyl-[acyl-carrier-protein] C-acyltransferase (decarboxylating), EC 2.3.1.41
   10-methyl-dodecanoyl-ACP + H+ + Malonyl-[acyl-carrier protein] => 12-methyl-3-oxo-tetra-decanoyl-ACP + acyl carrier protein + CO2  (cytosol)
   Genes: WEG_RS10405 and WEG_RS10425

26. 12-methyl-3-oxo-tetra-decanoyl-ACPNADP+ oxidoreductase, EC 1.1.1.100
   12-methyl-3-oxo-tetra-decanoyl-ACP + H+ + NADPH <=> 12-methyl-3-hydroxy-tetra-decanoyl-ACP + NADP+  (cytosol)
   Genes: WEG_RS24585 or WEG_RS10415

27. 12-methyl-3-hydroxy-tetra-decanoyl-ACP hydro-lyase, EC 4.2.1.59
   12-methyl-3-hydroxy-tetra-decanoyl-ACP => 12-methyl-trans-tetra-dec-2-enoyl-ACP + H2O  (cytosol)

28. 12-methyl-trans-tetra-dec-2-enoyl-ACPNAD+ oxidoreductase (A-specific), EC 1.3.1.9
   12-methyl-trans-tetra-dec-2-enoyl-ACP + H+ + NADH => 12-methyl-tetra-decanoyl-ACP + NAD+  (cytosol)
   Genes: WEG_RS18570

29. 12-methyl-tetra-decanoyl-ACPmalonyl-[acyl-carrier-protein] C-acyltransferase (decarboxylating), EC 2.3.1.41
   12-methyl-tetra-decanoyl-ACP + H+ + Malonyl-[acyl-carrier protein] => 14-methyl-3-oxo-hexa-decanoyl-ACP + acyl carrier protein + CO2  (cytosol)
   Genes: WEG_RS10425 and WEG_RS10405

30. 14-methyl-3-oxo-hexa-decanoyl-ACPNADP+ oxidoreductase, EC 1.1.1.100
   14-methyl-3-oxo-hexa-decanoyl-ACP + H+ + NADPH <=> 14-methyl-3-hydroxy-hexa-decanoyl-ACP + NADP+  (cytosol)
   Genes: WEG_RS10415 or WEG_RS24585

31. 14-methyl-3-hydroxy-hexa-decanoyl-ACP hydro-lyase, EC 4.2.1.59
   14-methyl-3-hydroxy-hexa-decanoyl-ACP => 14-methyl-trans-hexa-dec-2-enoyl-ACP + H2O  (cytosol)

32. 14-methyl-trans-hexa-dec-2-enoyl-ACPNAD+ oxidoreductase (A-specific), EC 1.3.1.9
   14-methyl-trans-hexa-dec-2-enoyl-ACP + H+ + NADH => 14-methyl-hexa-decanoyl-ACP + NAD+  (cytosol)
   Genes: WEG_RS18570

33. 11-methyl-dodecanoyl-ACPmalonyl-[acyl-carrier-protein] C-acyltransferase (decarboxylating), EC 2.3.1.41
   11-methyl-dodecanoyl-ACP + H+ + Malonyl-[acyl-carrier protein] => 13-methyl-3-oxo-tetra-decanoyl-ACP + acyl carrier protein + CO2  (cytosol)
   Genes: WEG_RS10425 and WEG_RS10405

34. 13-methyl-3-oxo-tetra-decanoyl-ACPNADP+ oxidoreductase, EC 1.1.1.100
   13-methyl-3-oxo-tetra-decanoyl-ACP + H+ + NADPH <=> 13-methyl-3-hydroxy-tetra-decanoyl-ACP + NADP+  (cytosol)
   Genes: WEG_RS24585 or WEG_RS10415

35. 13-methyl-3-hydroxy-tetra-decanoyl-ACP hydro-lyase, EC 4.2.1.59
   13-methyl-3-hydroxy-tetra-decanoyl-ACP => 13-methyl-trans-tetra-dec-2-enoyl-ACP + H2O  (cytosol)

36. 13-methyl-trans-tetra-dec-2-enoyl-ACPNAD+ oxidoreductase (A-specific), EC 1.3.1.9
   13-methyl-trans-tetra-dec-2-enoyl-ACP + H+ + NADH => 13-methyl-tetra-decanoyl-ACP + NAD+  (cytosol)
   Genes: WEG_RS18570

37. 13-methyl-tetra-decanoyl-ACPmalonyl-[acyl-carrier-protein] C-acyltransferase (decarboxylating), EC 2.3.1.41
   13-methyl-tetra-decanoyl-ACP + H+ + Malonyl-[acyl-carrier protein] => 15-methyl-3-oxo-hexa-decanoyl-ACP + acyl carrier protein + CO2  (cytosol)
   Genes: WEG_RS10425 and WEG_RS10405

38. 15-methyl-3-oxo-hexa-decanoyl-ACPNADP+ oxidoreductase, EC 1.1.1.100
   15-methyl-3-oxo-hexa-decanoyl-ACP + H+ + NADPH <=> 15-methyl-3-hydroxy-hexa-decanoyl-ACP + NADP+  (cytosol)
   Genes: WEG_RS24585 or WEG_RS10415

39. 15-methyl-3-hydroxy-hexa-decanoyl-ACP hydro-lyase, EC 4.2.1.59
   15-methyl-3-hydroxy-hexa-decanoyl-ACP => 15-methyl-trans-hexa-dec-2-enoyl-ACP + H2O  (cytosol)

40. 15-methyl-trans-hexa-dec-2-enoyl-ACPNAD+ oxidoreductase (A-specific), EC 1.3.1.9
   15-methyl-trans-hexa-dec-2-enoyl-ACP + H+ + NADH => 15-methyl-hexa-decanoyl-ACP + NAD+  (cytosol)
   Genes: WEG_RS18570

41. 12-methyl-tridecanoyl-ACPmalonyl-[acyl-carrier-protein] C-acyltransferase (decarboxylating), EC 2.3.1.41
   12-methyl-tridecanoyl-ACP + H+ + Malonyl-[acyl-carrier protein] => 14-methyl-3-oxo-pentadecanoyl-ACP + acyl carrier protein + CO2  (cytosol)
   Genes: WEG_RS10425 and WEG_RS10405

42. 14-methyl-3-oxo-pentadecanoyl-ACPNADP+ oxidoreductase, EC 1.1.1.100
   14-methyl-3-oxo-pentadecanoyl-ACP + H+ + NADPH <=> 14-methyl-3-hydroxy-pentadecanoyl-ACP + NADP+  (cytosol)
   Genes: WEG_RS10415 or WEG_RS24585

43. 2-methylpropionyl-ACPmalonyl-[acyl-carrier-protein] C-acyltransferase (decarboxylating), EC 2.3.1.41
   2-methylpropionyl-ACP,isobutyryl-ACP + H+ + Malonyl-[acyl-carrier protein] => 4-methyl-3-oxo-pentanoyl-ACP + acyl carrier protein + CO2  (cytosol)
   Genes: WEG_RS10425 and WEG_RS10405

44. 4-methyl-3-oxo-pentanoyl-ACPNADP+ oxidoreductase, EC 1.1.1.100
   4-methyl-3-oxo-pentanoyl-ACP + H+ + NADPH <=> 4-methyl-3-hydroxy-pentanoyl-ACP + NADP+  (cytosol)
   Genes: WEG_RS24585 or WEG_RS10415

45. 3-methylbutanoyl-ACPmalonyl-[acyl-carrier-protein] C-acyltransferase (decarboxylating), EC 2.3.1.41
   3-methylbutanoyl-ACP,isovaleryl-ACP + H+ + Malonyl-[acyl-carrier protein] => 5-methyl-3-oxo-hexanoyl-ACP + acyl carrier protein + CO2  (cytosol)
   Genes: WEG_RS10425 and WEG_RS10405

46. 5-methyl-3-oxo-hexanoyl-ACPNADP+ oxidoreductase, EC 1.1.1.100
   5-methyl-3-oxo-hexanoyl-ACP + H+ + NADPH <=> 5-methyl-3-hydroxy-hexanoyl-ACP + NADP+  (cytosol)
   Genes: WEG_RS24585 or WEG_RS10415

47. 5-methyl-3-hydroxy-hexanoyl-ACP hydro-lyase, EC 4.2.1.59
   5-methyl-3-hydroxy-hexanoyl-ACP => 5-methyl-trans-hex-2-enoyl-ACP + H2O  (cytosol)

48. 5-methyl-trans-hex-2-enoyl-ACPNAD+ oxidoreductase (A-specific), EC 1.3.1.9
   5-methyl-trans-hex-2-enoyl-ACP + H+ + NADH => 5-methyl-hexanoyl-ACP + NAD+  (cytosol)
   Genes: WEG_RS18570

49. 5-methyl-hexanoyl-ACPmalonyl-[acyl-carrier-protein] C-acyltransferase (decarboxylating), EC 2.3.1.41
   5-methyl-hexanoyl-ACP + H+ + Malonyl-[acyl-carrier protein] => 7-methyl-3-oxo-octanoyl-ACP + acyl carrier protein + CO2  (cytosol)
   Genes: WEG_RS10425 and WEG_RS10405

50. 7-methyl-3-oxo-octanoyl-ACPNADP+ oxidoreductase, EC 1.1.1.100
   7-methyl-3-oxo-octanoyl-ACP + H+ + NADPH <=> 7-methyl-3-hydroxy-octanoyl-ACP + NADP+  (cytosol)
   Genes: WEG_RS10415 or WEG_RS24585

51. 7-methyl-3-hydroxy-octanoyl-ACP hydro-lyase, EC 4.2.1.59
   7-methyl-3-hydroxy-octanoyl-ACP => 7-methyl-trans-oct-2-enoyl-ACP + H2O  (cytosol)

52. 7-methyl-trans-oct-2-enoyl-ACPNAD+ oxidoreductase (A-specific), EC 1.3.1.9
   7-methyl-trans-oct-2-enoyl-ACP + H+ + NADH => 7-methyl-octanoyl-ACP + NAD+  (cytosol)
   Genes: WEG_RS18570

53. 7-methyl-octanoyl-ACPmalonyl-[acyl-carrier-protein] C-acyltransferase (decarboxylating), EC 2.3.1.41
   7-methyl-octanoyl-ACP + H+ + Malonyl-[acyl-carrier protein] => 9-methyl-3-oxo-decanoyl-ACP + acyl carrier protein + CO2  (cytosol)
   Genes: WEG_RS10405 and WEG_RS10425

54. 9-methyl-3-oxo-decanoyl-ACPNADP+ oxidoreductase, EC 1.1.1.100
   9-methyl-3-oxo-decanoyl-ACP + H+ + NADPH <=> 9-methyl-3-hydroxy-decanoyl-ACP + NADP+  (cytosol)
   Genes: WEG_RS24585 or WEG_RS10415

55. 9-methyl-3-hydroxy-decanoyl-ACP hydro-lyase, EC 4.2.1.59
   9-methyl-3-hydroxy-decanoyl-ACP => 9-methyl-trans-dec-2-enoyl-ACP + H2O  (cytosol)

56. 9-methyl-trans-dec-2-enoyl-ACPNAD+ oxidoreductase (A-specific), EC 1.3.1.9
   9-methyl-trans-dec-2-enoyl-ACP + H+ + NADH => 9-methyl-decanoyl-ACP + NAD+  (cytosol)
   Genes: WEG_RS18570

57. 9-methyl-decanoyl-ACPmalonyl-[acyl-carrier-protein] C-acyltransferase (decarboxylating), EC 2.3.1.41
   9-methyl-decanoyl-ACP + H+ + Malonyl-[acyl-carrier protein] => 11-methyl-3-oxo-dodecanoyl-ACP + acyl carrier protein + CO2  (cytosol)
   Genes: WEG_RS10425 and WEG_RS10405

58. 11-methyl-3-oxo-dodecanoyl-ACPNADP+ oxidoreductase, EC 1.1.1.100
   11-methyl-3-oxo-dodecanoyl-ACP + H+ + NADPH <=> 11-methyl-3-hydroxy-dodecanoyl-ACP + NADP+  (cytosol)
   Genes: WEG_RS10415 or WEG_RS24585

59. 11-methyl-3-hydroxy-dodecanoyl-ACP hydro-lyase, EC 4.2.1.59
   11-methyl-3-hydroxy-dodecanoyl-ACP => 11-methyl-trans-dodec-2-enoyl-ACP + H2O  (cytosol)

60. 11-methyl-trans-dodec-2-enoyl-ACPNAD+ oxidoreductase (A-specific), EC 1.3.1.9
   11-methyl-trans-dodec-2-enoyl-ACP + H+ + NADH => 11-methyl-dodecanoyl-ACP + NAD+  (cytosol)
   Genes: WEG_RS18570

61. 4-methyl-3-oxo-hexanoyl-ACPmalonyl-[acyl-carrier-protein] C-acyltransferase (decarboxylating), EC 2.3.1.41
   2-methylbutanoyl-ACP,2-methylbutyryl-ACP + H+ + Malonyl-[acyl-carrier protein] => 4-methyl-3-oxo-hexanoyl-ACP + acyl carrier protein + CO2  (cytosol)
   Genes: WEG_RS10425 and WEG_RS10405

62. 4-methyl-3-oxo-hexanoyl-ACPNADP+ oxidoreductase, EC 1.1.1.100
   4-methyl-3-oxo-hexanoyl-ACP + H+ + NADPH <=> 4-methyl-3-hydroxy-hexanoyl-ACP + NADP+  (cytosol)
   Genes: WEG_RS10415 or WEG_RS24585

63. 4-methyl-3-hydroxy-hexanoyl-ACP hydro-lyase, EC 4.2.1.59
   4-methyl-3-hydroxy-hexanoyl-ACP => 4-methyl-trans-hex-2-enoyl-ACP + H2O  (cytosol)

64. 4-methyl-trans-hex-2-enoyl-ACPNAD+ oxidoreductase (A-specific), EC 1.3.1.9
   4-methyl-trans-hex-2-enoyl-ACP + H+ + NADH => 4-methyl-hexanoyl-ACP + NAD+  (cytosol)
   Genes: WEG_RS18570

65. 4-methyl-hexanoyl-ACPmalonyl-[acyl-carrier-protein] C-acyltransferase (decarboxylating), EC 2.3.1.41
   4-methyl-hexanoyl-ACP + H+ + Malonyl-[acyl-carrier protein] => 6-methyl-3-oxo-octanoyl-ACP + acyl carrier protein + CO2  (cytosol)
   Genes: WEG_RS10425 and WEG_RS10405

66. 6-methyl-3-oxo-octanoyl-ACPNADP+ oxidoreductase, EC 1.1.1.100
   6-methyl-3-oxo-octanoyl-ACP + H+ + NADPH <=> 6-methyl-3-hydroxy-octanoyl-ACP + NADP+  (cytosol)
   Genes: WEG_RS10415 or WEG_RS24585

67. 6-methyl-3-hydroxy-octanoyl-ACP hydro-lyase, EC 4.2.1.59
   6-methyl-3-hydroxy-octanoyl-ACP => 6-methyl-trans-oct-2-enoyl-ACP + H2O  (cytosol)

68. 6-methyl-trans-oct-2-enoyl-ACPNAD+ oxidoreductase (A-specific), EC 1.3.1.9
   6-methyl-trans-oct-2-enoyl-ACP + H+ + NADH => 6-methyl-octanoyl-ACP + NAD+  (cytosol)
   Genes: WEG_RS18570

69. 6-methyl-octanoyl-ACPmalonyl-[acyl-carrier-protein] C-acyltransferase (decarboxylating), EC 2.3.1.41
   6-methyl-octanoyl-ACP + H+ + Malonyl-[acyl-carrier protein] => 8-methyl-3-oxo-decanoyl-ACP + acyl carrier protein + CO2  (cytosol)
   Genes: WEG_RS10405 and WEG_RS10425

70. 8-methyl-3-oxo-decanoyl-ACPNADP+ oxidoreductase, EC 1.1.1.100
   8-methyl-3-oxo-decanoyl-ACP + H+ + NADPH <=> 8-methyl-3-hydroxy-decanoyl-ACP + NADP+  (cytosol)
   Genes: WEG_RS24585 or WEG_RS10415

71. 8-methyl-3-hydroxy-decanoyl-ACP hydro-lyase, EC 4.2.1.59
   8-methyl-3-hydroxy-decanoyl-ACP => 8-methyl-trans-dec-2-enoyl-ACP + H2O  (cytosol)

72. 8-methyl-trans-dec-2-enoyl-ACPNAD+ oxidoreductase (A-specific), EC 1.3.1.9
   8-methyl-trans-dec-2-enoyl-ACP + H+ + NADH => 8-methyl-decanoyl-ACP + NAD+  (cytosol)
   Genes: WEG_RS18570

73. 8-methyl-decanoyl-ACPmalonyl-[acyl-carrier-protein] C-acyltransferase (decarboxylating), EC 2.3.1.41
   8-methyl-decanoyl-ACP + H+ + Malonyl-[acyl-carrier protein] => 10-methyl-3-oxo-dodecanoyl-ACP + acyl carrier protein + CO2  (cytosol)
   Genes: WEG_RS10405 and WEG_RS10425

74. 10-methyl-3-oxo-dodecanoyl-ACPNADP+ oxidoreductase, EC 1.1.1.100
   10-methyl-3-oxo-dodecanoyl-ACP + H+ + NADPH <=> 10-methyl-3-hydroxy-dodecanoyl-ACP + NADP+  (cytosol)
   Genes: WEG_RS10415 or WEG_RS24585

75. 10-methyl-3-hydroxy-dodecanoyl-ACP hydro-lyase, EC 4.2.1.59
   10-methyl-3-hydroxy-dodecanoyl-ACP => 10-methyl-trans-dodec-2-enoyl-ACP + H2O  (cytosol)

76. 10-methyl-trans-dodec-2-enoyl-ACPNAD+ oxidoreductase (A-specific), EC 1.3.1.9
   10-methyl-trans-dodec-2-enoyl-ACP + H+ + NADH => 10-methyl-dodecanoyl-ACP + NAD+  (cytosol)
   Genes: WEG_RS18570

77. 4-methyl-pentanoyl-ACPmalonyl-[acyl-carrier-protein] C-acyltransferase (decarboxylating), EC 2.3.1.41
   4-methyl-pentanoyl-ACP + H+ + Malonyl-[acyl-carrier protein] => 6-methyl-3-oxo-heptanoyl-ACP + acyl carrier protein + CO2  (cytosol)
   Genes: WEG_RS10405 and WEG_RS10425

78. 6-methyl-3-oxo-heptanoyl-ACPNADP+ oxidoreductase, EC 1.1.1.100
   6-methyl-3-oxo-heptanoyl-ACP + H+ + NADPH <=> 6-methyl-3-hydroxy-heptanoyl-ACP + NADP+  (cytosol)
   Genes: WEG_RS10415 or WEG_RS24585

79. 3-oxoacyl-[acyl-carrier-protein] synthase (n-C6:0), EC 2.3.1.41
   Butyryl-ACP (n-C4:0ACP) + H+ + Malonyl-[acyl-carrier protein] => 3-Oxohexanoyl-[acyl-carrier protein] + acyl carrier protein + CO2  (cytosol)
   Genes: (WEG_RS10425 and WEG_RS10405) or WEG_RS08190

80. 3-oxoacyl-[acyl-carrier-protein] reductase (n-C6:0), EC 1.1.1.100
   3-Oxohexanoyl-[acyl-carrier protein] + H+ + NADPH <=> (R)-3-Hydroxyhexanoyl-[acyl-carrier protein] + NADP+  (cytosol)
   Genes: WEG_RS10415 or WEG_RS24585

81. 3-hydroxyacyl-[acyl-carrier-protein] dehydratase (n-C6:0), EC 4.2.1.59
   (R)-3-Hydroxyhexanoyl-[acyl-carrier protein] => H2O + trans-Hex-2-enoyl-[acyl-carrier protein]  (cytosol)

82. enoyl-[acyl-carrier-protein] reductase (NADH) (n-C6:0), EC 1.3.1.9
   H+ + NADH + trans-Hex-2-enoyl-[acyl-carrier protein] => Hexanoyl-ACP (n-C6:0ACP) + NAD+  (cytosol)
   Genes: WEG_RS18570

83. 3-oxoacyl-[acyl-carrier-protein] synthase (n-C8:0), EC 2.3.1.41
   H+ + Hexanoyl-ACP (n-C6:0ACP) + Malonyl-[acyl-carrier protein] => 3-Oxooctanoyl-[acyl-carrier protein] + acyl carrier protein + CO2  (cytosol)
   Genes: (WEG_RS10405 and WEG_RS10425) or WEG_RS08190

84. 3-oxoacyl-[acyl-carrier-protein] reductase (n-C8:0), EC 1.1.1.100
   3-Oxooctanoyl-[acyl-carrier protein] + H+ + NADPH <=> (R)-3-Hydroxyoctanoyl-[acyl-carrier protein] + NADP+  (cytosol)
   Genes: WEG_RS10415 or WEG_RS24585

85. 3-hydroxyacyl-[acyl-carrier-protein] dehydratase (n-C8:0), EC 4.2.1.59
   (R)-3-Hydroxyoctanoyl-[acyl-carrier protein] => H2O + trans-Oct-2-enoyl-[acyl-carrier protein]  (cytosol)

86. enoyl-[acyl-carrier-protein] reductase (NADH) (n-C8:0), EC 1.3.1.9
   H+ + NADH + trans-Oct-2-enoyl-[acyl-carrier protein] => NAD+ + Octanoyl-ACP (n-C8:0ACP)  (cytosol)
   Genes: WEG_RS18570

87. 6-methyl-heptanoyl-ACPmalonyl-[acyl-carrier-protein] C-acyltransferase (decarboxylating), EC 2.3.1.41
   6-methyl-heptanoyl-ACP + H+ + Malonyl-[acyl-carrier protein] => 8-methyl-3-oxo-nonanoyl-ACP + acyl carrier protein + CO2  (cytosol)
   Genes: WEG_RS10425 and WEG_RS10405

88. 8-methyl-3-oxo-nonanoyl-ACPNADP+ oxidoreductase, EC 1.1.1.100
   8-methyl-3-oxo-nonanoyl-ACP + H+ + NADPH <=> 8-methyl-3-hydroxy-nonanoyl-ACP + NADP+  (cytosol)
   Genes: WEG_RS24585 or WEG_RS10415

89. 8-methyl-nonanoyl-ACPmalonyl-[acyl-carrier-protein] C-acyltransferase (decarboxylating), EC 2.3.1.41
   8-methyl-nonanoyl-ACP + H+ + Malonyl-[acyl-carrier protein] => 10-methyl-3-oxo-undecanoyl-ACP + acyl carrier protein + CO2  (cytosol)
   Genes: WEG_RS10405 and WEG_RS10425

90. 10-methyl-3-oxo-undecanoyl-ACPNADP+ oxidoreductase, EC 1.1.1.100
   10-methyl-3-oxo-undecanoyl-ACP + H+ + NADPH <=> 10-methyl-3-hydroxy-undecanoyl-ACP + NADP+  (cytosol)
   Genes: WEG_RS10415 or WEG_RS24585

91. beta-ketoacyl-ACP synthase, EC 2.3.1.41
   Acetyl-ACP + H+ + Malonyl-[acyl-carrier protein] => acyl carrier protein + Acetoacetyl-ACP + CO2  (cytosol)
   Genes: (WEG_RS10425 and WEG_RS10405) or WEG_RS08190

92. 3-oxoacyl-[acyl-carrier-protein] reductase (n-C4:0), EC 1.1.1.100
   Acetoacetyl-ACP + H+ + NADPH <=> (3R)-3-Hydroxyacyl-[acyl-carrier protein] + NADP+  (cytosol)
   Genes: WEG_RS24585 or WEG_RS10415

93. 3-hydroxyacyl-[acyl-carrier-protein] dehydratase (n-C4:0), EC 4.2.1.59
   (3R)-3-Hydroxyacyl-[acyl-carrier protein] => But-2-enoyl-[acyl-carrier protein] + H2O  (cytosol)

94. enoyl-[acyl-carrier-protein] reductase (NADH) (n-C4:0), EC 1.3.1.9
   But-2-enoyl-[acyl-carrier protein] + H+ + NADH => Butyryl-ACP (n-C4:0ACP) + NAD+  (cytosol)
   Genes: WEG_RS18570

95. 12-methyl-trans-tridec-2-enoyl-ACPNAD+ oxidoreductase (A-specific), EC 1.3.1.9
   12-methyl-trans-tridec-2-enoyl-ACP + H+ + NADH => 12-methyl-tridecanoyl-ACP + NAD+  (cytosol)
   Genes: WEG_RS18570

96. 14-methyl-trans-pentadec-2-enoyl-ACPNAD+ oxidoreductase (A-specific), EC 1.3.1.9
   14-methyl-trans-pentadec-2-enoyl-ACP + H+ + NADH => 14-methyl-pentadecanoyl-ACP + NAD+  (cytosol)
   Genes: WEG_RS18570

97. 4-methyl-trans-pent-2-enoyl-ACPNAD+ oxidoreductase (A-specific), EC 1.3.1.9
   4-methyl-trans-pent-2-enoyl-ACP + H+ + NADH => 4-methyl-pentanoyl-ACP + NAD+  (cytosol)
   Genes: WEG_RS18570

98. 6-methyl-trans-hept-2-enoyl-ACPNAD+ oxidoreductase (A-specific), EC 1.3.1.9
   6-methyl-trans-hept-2-enoyl-ACP + H+ + NADH => 6-methyl-heptanoyl-ACP + NAD+  (cytosol)
   Genes: WEG_RS18570

99. 8-methyl-trans-non-2-enoyl-ACPNAD+ oxidoreductase (A-specific), EC 1.3.1.9
   8-methyl-trans-non-2-enoyl-ACP + H+ + NADH => 8-methyl-nonanoyl-ACP + NAD+  (cytosol)
   Genes: WEG_RS18570

100. 3-hydroxyacyl-CoA dehydratase (3-hydroxyisobutyryl-CoA), EC 4.2.1.17
   2-Methylprop-2-enoyl-CoA + H2O => (S)-3-Hydroxyisobutyryl-CoA  (cytosol)
   Genes: WEG_RS08095 or WEG_RS00025

101. 3-hydroxyacyl-CoA ((R)-3-hydroxybutanoyl-CoA), EC 4.2.1.55
   (R)-3-hydroxybutanoyl-CoA(4-) <=> crotonoyl-CoA(4-) + H2O  (cytosol)
   Genes: WEG_RS24595

102. 3-hydroxyacyl-CoA dehydratase (3-hydroxybutanoyl-CoA), EC 4.2.1.17
   (S)-3-hydroxybutanoyl-CoA(4-) <=> crotonoyl-CoA(4-) + H2O  (cytosol)
   Genes: WEG_RS00025 or WEG_RS08095

103. 2-Methylprop-2-enoyl-CoA (2-Methylbut-2-enoyl-CoA), EC 4.2.1.17
   2-methylcrotonoyl-CoA(4-) + H2O <=> (2S,3S)-3-hydroxy-2-methylbutanoyl-CoA(4-)  (cytosol)
   Genes: WEG_RS08095 or WEG_RS00025

104. 3-hydroxyacyl-CoA dehydrogenase (2-Methylacetoacetyl-CoA), EC 1.1.1.35
   (2S,3S)-3-hydroxy-2-methylbutanoyl-CoA(4-) + NAD+ <=> 2-methylacetoacetyl-CoA(4-) + H+ + NADH  (cytosol)
   Genes: ((WEG_RS00025 or WEG_RS08095) and unknown gene) or (WEG_RS08095 or WEG_RS00025)

105. Fatty-Acid- Coenzyme A Ligase (Tetradecanoate), EC 6.2.1.3
   ATP + CoA + tetradecanoate (n-C14:0) => AMP + Diphosphate + Tetradecanoyl-CoA (n-C14:0CoA)  (cytosol)
   Genes: WP_032142809.1 or WEG_RS16115

106. C160 Fatty Acid Activation, EC 6.2.1.3
   ATP + CoA + Hexadecanoate (n-C16:0) => AMP + Palmitoyl-CoA (n-C16:0CoA) + Diphosphate  (cytosol)
   Genes: WP_032142809.1 or WEG_RS16115

107. Fatty-Acid- Coenzyme A Ligase (Hexadecenoate)
   ATP + CoA + Hexadecenoate (n-C16:1) <=> AMP + Hexadecenoyl-CoA (n-C16:1CoA) + Diphosphate  (cytosol)
   Genes: WEG_RS16115 or WP_032142809.1

108. C180 Fatty Acid Activation, EC 6.2.1.3
   ATP + CoA + octadecanoate (n-C18:0) => AMP + Diphosphate + Stearoyl-CoA (n-C18:0CoA)  (cytosol)
   Genes: WEG_RS16115 or WP_032142809.1

109. C181 Fatty Acid Activation, EC 6.2.1.3
   ATP + CoA + octadecenoate (n-C18:1) => AMP + Octadecenoyl-CoA (n-C18:1CoA) + Diphosphate  (cytosol)
   Genes: WP_032142809.1 or WEG_RS16115

110. fatty-acid--CoA ligase (ANTEISO15), EC 6.2.1.3
   ATP + CoA + Fatty acid (Anteiso-C15:0) <=> fa4coa,Anteiso-C15:0 CoA Anteisopentadecanoyl-CoA + AMP + Diphosphate  (cytosol)
   Genes: WEG_RS16115 or WP_032142809.1

111. fatty-acid--CoA ligase (ANTEISO17), EC 6.2.1.3
   ATP + CoA + Fatty acid (Anteiso-C17:0) <=> fa12coa,Anteiso-C17:0 CoA Anteisoheptadecanoyl-CoA + AMP + Diphosphate  (cytosol)
   Genes: WP_032142809.1 or WEG_RS16115

112. fatty-acid--CoA ligase (ISO14), EC 6.2.1.3
   ATP + CoA + Fatty acid (Iso-C14:0) <=> AMP + fa1coa,Iso-C14:0 CoA Isotetradecanoyl-CoA + Diphosphate  (cytosol)
   Genes: WEG_RS16115 or WP_032142809.1

113. fatty-acid--CoA ligase (ISO15), EC 6.2.1.3
   ATP + CoA + Fatty acid (Iso-C15:0) <=> AMP + fa3coa,Iso-C15:0 CoA Isopentadecanoyl-CoA + Diphosphate  (cytosol)
   Genes: WEG_RS16115 or WP_032142809.1

114. fatty-acid--CoA ligase (ISO16), EC 6.2.1.3
   ATP + CoA + Fatty acid (iso-C16:0) <=> AMP + fa6coa,Iso-C16:0 CoA Isohexadecanoyl-CoA + Diphosphate  (cytosol)
   Genes: WP_032142809.1 or WEG_RS16115

115. fatty-acid--CoA ligase (ISO17), EC 6.2.1.3
   ATP + CoA + Fatty acid (Iso-C17:0) <=> AMP + fa11coa, Iso-C17:0 CoA Isoheptadecanoyl-CoA + Diphosphate  (cytosol)
   Genes: WEG_RS16115 or WP_032142809.1

116. 3-hydroxyacyl-CoA dehydrogenase (acetoacetyl-CoA), EC 1.1.1.35
   Acetoacetyl-CoA + H+ + NADH <=> (S)-3-hydroxybutanoyl-CoA(4-) + NAD+  (cytosol)
   Genes: ((WEG_RS08095 or WEG_RS00025) and unknown gene) or (WEG_RS08095 or WEG_RS00025)

117. 3-hydroxyacyl-CoA dehydrogenase (3-oxohexanoyl-CoA), EC 1.1.1.35
   3-Oxohexanoyl-CoA + H+ + NADH <=> (S)-3-Hydroxyhexanoyl-CoA + NAD+  (cytosol)
   Genes: (unknown gene and (WEG_RS08095 or WEG_RS00025)) or (WEG_RS08095 or WEG_RS00025)

118. 3-hydroxyacyl-CoA dehydrogenase (3-oxooctanoyl-CoA), EC 1.1.1.35
   3-Oxooctanoyl-CoA + H+ + NADH <=> (S)-3-Hydroxyoctanoyl-CoA + NAD+  (cytosol)
   Genes: (unknown gene and (WEG_RS08095 or WEG_RS00025)) or (WEG_RS08095 or WEG_RS00025)

119. 3-hydroxyacyl-CoA dehydratase (3-hydroxyoctanoyl-CoA), EC 4.2.1.17
   (S)-3-Hydroxyoctanoyl-CoA <=> H2O + trans-Oct-2-enoyl-CoA  (cytosol)
   Genes: WEG_RS00025 or WEG_RS08095

120. 3-hydroxyacyl-CoA dehydrogenase (3-oxodecanoyl-CoA), EC 1.1.1.35
   3-Oxodecanoyl-CoA + H+ + NADH <=> (S)-3-Hydroxydecanoyl-CoA + NAD+  (cytosol)
   Genes: (unknown gene and (WEG_RS08095 or WEG_RS00025)) or (WEG_RS00025 or WEG_RS08095)

121. 3-hydroxyacyl-CoA dehydratase (3-hydroxydecanoyl-CoA), EC 4.2.1.17
   (S)-3-Hydroxydecanoyl-CoA <=> trans-Dec-2-enoyl-CoA + H2O  (cytosol)
   Genes: WEG_RS08095 or WEG_RS00025

122. 3-hydroxyacyl-CoA dehydrogenase (3-oxododecanoyl-CoA), EC 1.1.1.35
   3-Oxododecanoyl-CoA + H+ + NADH <=> (S)-3-Hydroxydodecanoyl-CoA + NAD+  (cytosol)
   Genes: ((WEG_RS08095 or WEG_RS00025) and unknown gene) or (WEG_RS08095 or WEG_RS00025)

123. 3-hydroxyacyl-CoA dehydratase (3-hydroxydodecanoyl-CoA), EC 4.2.1.17
   (S)-3-Hydroxydodecanoyl-CoA <=> trans-Dodec-2-enoyl-CoA + H2O  (cytosol)
   Genes: WEG_RS08095 or WEG_RS00025

124. 3-hydroxyacyl-CoA dehydrogenase (3-oxotetradecanoyl-CoA), EC 1.1.1.35
   3-Oxotetradecanoyl-CoA + H+ + NADH <=> (S)-3-Hydroxytetradecanoyl-CoA + NAD+  (cytosol)
   Genes: (unknown gene and (WEG_RS00025 or WEG_RS08095)) or (WEG_RS00025 or WEG_RS08095)

125. 3-hydroxyacyl-CoA dehydratase (3-hydroxytetradecanoyl-CoA), EC 4.2.1.17
   (S)-3-Hydroxytetradecanoyl-CoA <=> H2O + trans-Tetradec-2-enoyl-CoA  (cytosol)
   Genes: WEG_RS00025 or WEG_RS08095

126. 3-hydroxyacyl-CoA dehydrogenase (3-oxohexadecanoyl-CoA), EC 1.1.1.35
   3-oxopalmitoyl-CoA(4-) + H+ + NADH <=> (S)-3-Hydroxyhexadecanoyl-CoA + NAD+  (cytosol)
   Genes: ((WEG_RS00025 or WEG_RS08095) and unknown gene) or (WEG_RS00025 or WEG_RS08095)

127. 3-hydroxyacyl-CoA dehydratase (3-hydroxyhexadecanoyl-CoA), EC 4.2.1.17
   (S)-3-Hydroxyhexadecanoyl-CoA <=> H2O + trans-Hexadec-2-enoyl-CoA  (cytosol)
   Genes: WEG_RS08095 or WEG_RS00025

128. 3-hydroxyadipyl-CoA dehydrogenase (NADH), EC 1.1.1.35
   (3S)-3-Hydroxyadipyl-CoA + NAD+ => H+ + NADH + 3-Oxoadipyl-CoA  (cytosol)
   Genes: ((WEG_RS00025 or WEG_RS08095) and unknown gene) or (WEG_RS08095 or WEG_RS00025)

129. Palmitoyl Coenzyme A Hydrolase
   docosanoylcoa + H2O <=> CoA + Behenic acid + H+  (cytosol)
   Genes: WEG_RS11510 or WEG_RS09040 or WP_000425445.1

130. Palmitoyl Coenzyme A Hydrolase, EC 3.1.2.2
   H2O + tetracosanoyl-CoA (n-C24:0CoA) <=> CoA + H+ + lignocerate  (cytosol)
   Genes: WP_000425445.1 or WEG_RS09040 or WEG_RS11510

131. RE3237
   H2O + nervonyl coenzyme A <=> CoA + H+ + nervonate  (cytosol)
   Genes: WEG_RS09040 or WEG_RS11510 or WP_000425445.1

132. RE3238
   11-cis-eicosenoyl-CoA + H2O <=> Eicosenoic acid + CoA + H+  (cytosol)
   Genes: WEG_RS09040 or WEG_RS11510 or WP_000425445.1

133. RE3239
   cis-13-docosenoyl-CoA + H2O <=> CoA + docosenoic acid (C22:1) + H+  (cytosol)
   Genes: WP_000425445.1 or WEG_RS09040 or WEG_RS11510

Subsystem: Fatty acid synthesis